Burkholderia.gladioli_1_model (LanCong07/maize): Fatty Acid Degradation
Organism: Burkholderia gladioli
4 reactions and 1 gene.
The model file names no subsystems; reactions are grouped by the subsystem or pathway that their identifiers have in BiGG, VMH, KEGG or MetaCyc, so a group may be only a fragment of its pathway.

reaction | equation | compartment | EC | gene rule | PMID
ACOAD1: Acyl-CoA dehydrogenase (butanoyl-CoA) | Crotonoyl-CoA + H+ + Nicotinamide adenine dinucleotide - reduced -> Butanoyl-CoA + Nicotinamide adenine dinucleotide | cytosol | 1.3.1.44, 1.3.1.9, 1.3.99.2 | bin1_fa_18 | -
ACOAD2: Acyl-CoA dehydrogenase (hexanoyl-CoA) | H+ + Trans-Hex-2-enoyl-CoA + Nicotinamide adenine dinucleotide - reduced <-> Hexanoyl-CoA (n-C6:0CoA) + Nicotinamide adenine dinucleotide | cytosol | 1.3.1.44 | bin1_fa_18 | -
ACOAD3: Acyl-CoA dehydrogenase (octanoyl-CoA) | Nicotinamide adenine dinucleotide + Octanoyl-CoA (n-C8:0CoA) <-> H+ + Nicotinamide adenine dinucleotide - reduced + Trans-Oct-2-enoyl-CoA | cytosol | 1.3.99.3 | bin1_fa_18 | -
ACOAD6: Acyl-CoA dehydrogenase (tetradecanoyl-CoA) | Nicotinamide adenine dinucleotide + Tetradecanoyl-CoA (n-C14:0CoA) <-> H+ + Nicotinamide adenine dinucleotide - reduced + Trans-Tetradec-2-enoyl-CoA | cytosol | 1.3.99.3 | bin1_fa_18 | -